B22L (wtscott31/megasphaera-mjr8396c-gem): formaldehyde assimilation I (serine pathway)
Organism: an organism or community that the file does not name
10 reactions and 7 genes.

1. (S)-Malate:CoA ligase (ADP-forming), EC 6.2.1.9
   ATP + CoA + L-Malate → Phosphate + ADP + Malyl-CoA  (cytosol)
   Genes: NZ_CP007443_1_864 and NZ_CP007443_1_865

2. 3-phospho-D-glycerate 1,2-phosphomutase, EC 5.4.2.11
   H+ + 1,3-Bisphospho-D-glycerate → DPG  (cytosol)
   Genes: NZ_CP007443_1_387

3. 2,3-bisphospho-D-glycerate 2-phosphohydrolase, EC 5.4.2.11
   H2O + DPG → Phosphate + 2 H+ + 3-Phosphoglycerate  (cytosol)
   Genes: NZ_CP007443_1_387

4. 2-Phospho-D-glycerate 2,3-phosphomutase, EC 5.4.2.11
   2-Phospho-D-glycerate ⇌ 3-Phosphoglycerate  (cytosol)
   Genes: NZ_CP007443_1_387

5. 3-Phospho-D-erythronate hydro-lyase, EC 4.2.1.11
   3-Phospho-D-erythronate ⇌ H2O + Phosphoenol-4-deoxy-3-tetrulosonate  (cytosol)
   Genes: NZ_CP007443_1_694

6. ATP:(R)-glycerate 2-phosphotransferase, EC 2.7.1.165
   ATP + Glycerate → H+ + ADP + 2-Phospho-D-glycerate  (cytosol)
   Genes: NZ_CP007443_1_1356

7. 2-phospho-D-glycerate hydro-lyase (phosphoenolpyruvate-forming), EC 4.2.1.11
   2-Phospho-D-glycerate ⇌ H2O + Phosphoenolpyruvate  (cytosol)
   Genes: NZ_CP007443_1_694

8. phosphate:oxaloacetate carboxy-lyase (adding phosphate;phosphoenolpyruvate-forming), EC 4.1.1.31
   H2O + CO2 + Phosphoenolpyruvate → Phosphate + H+ + Oxaloacetate  (cytosol)
   Genes: NZ_CP007443_1_14

9. 5,10-Methylenetetrahydrofolate:glycine hydroxymethyltransferase, EC 2.1.2.1
   H2O + Glycine + 5-10-Methylenetetrahydrofolate ⇌ L-Serine + Tetrahydrofolate  (cytosol)
   Genes: NZ_CP007443_1_959

10. 5,10-methylenetetrahydromethanopterin:glycine hydroxymethyltransferase, EC 2.1.2.1
   L-Serine + H4MPT → H2O + Glycine + 5,10-Methylenetetrahydromethanopterin  (cytosol)
   Genes: NZ_CP007443_1_959 Closed in the default model.

Genes: NZ_CP007443_1_14, NZ_CP007443_1_694, NZ_CP007443_1_959, NZ_CP007443_1_864, NZ_CP007443_1_865, NZ_CP007443_1_387, NZ_CP007443_1_1356